# Microbial metabolism in diverse environments - Afipia carboxidovorans OM5 (Goettingen) (part 1 of 2)
KEGG pathway ocg01120
Organism: Afipia carboxidovorans OM5 (Goettingen) (Prokaryotes > Bacteria > Alphaproteobacteria > Afipia)
The steps and any description are KEGG's general ones. This genome's genes are matched to them by orthology.
Class: Pathway map

Reductive pentose phosphate cycle (Calvin cycle) (module M00165, complete in this genome)
1. CO2 + D-Ribulose 1,5-bisphosphate <=> 3-Phospho-D-glycerate. D-Ribulose 1,5-bisphosphate + CO2 + H2O <=> 2 3-Phospho-D-glycerate (R00024, EC 4.1.1.39). Catalysed by ribulose-bisphosphate carboxylase large chain: cbbL (OCA5_pHCG300470); ribulose-bisphosphate carboxylase small chain: cbbS (OCA5_pHCG300480).
2. 3-Phospho-D-glycerate <=> 3-Phospho-D-glyceroyl phosphate. ATP + 3-Phospho-D-glycerate <=> ADP + 3-Phospho-D-glyceroyl phosphate (R01512, EC 2.7.2.3). Catalysed by phosphoglycerate kinase: pgk (OCA5_c08050), pgk (OCA5_pHCG300450).
3. 3-Phospho-D-glyceroyl phosphate <=> D-Glyceraldehyde 3-phosphate. D-Glyceraldehyde 3-phosphate + Orthophosphate + NAD+ <=> 3-Phospho-D-glyceroyl phosphate + NADH + H+ (R01061, EC 1.2.1.12). Catalysed by glyceraldehyde 3-phosphate dehydrogenase (phosphorylating): gapA (OCA5_c08060), gap (OCA5_pHCG300440).
4. D-Glyceraldehyde 3-phosphate <=> Glycerone phosphate (R01015, EC 5.3.1.1). Catalysed by triosephosphate isomerase (TIM): tpiA (OCA5_c17320).
5. D-Glyceraldehyde 3-phosphate + Glycerone phosphate <=> D-Fructose 1,6-bisphosphate. D-Fructose 1,6-bisphosphate <=> Glycerone phosphate + D-Glyceraldehyde 3-phosphate (R01068, EC 4.1.2.13). Catalysed by fructose-bisphosphate aldolase, class I: fbaB (OCA5_c08040); fructose-bisphosphate aldolase, class II: cbbA (OCA5_pHCG300460).
6. D-Fructose 1,6-bisphosphate <=> D-Fructose 6-phosphate. D-Fructose 1,6-bisphosphate + H2O <=> D-Fructose 6-phosphate + Orthophosphate (R00762, EC 3.1.3.11). Catalysed by fructose-1,6-bisphosphatase I: cbbF (OCA5_pHCG300410); fructose-1,6-bisphosphatase II / sedoheptulose-1,7-bisphosphatase: glpX (OCA5_c20090).
7. D-Fructose 6-phosphate + D-Glyceraldehyde 3-phosphate <=> D-Erythrose 4-phosphate + D-Xylulose 5-phosphate (R01067, EC 2.2.1.1). Catalysed by transketolase: tktA (OCA5_c08070), tkt (OCA5_c28900), cbbT (OCA5_pHCG300430).
8. D-Erythrose 4-phosphate + Glycerone phosphate <=> Sedoheptulose 1,7-bisphosphate. Sedoheptulose 1,7-bisphosphate <=> Glycerone phosphate + D-Erythrose 4-phosphate (R01829, EC 4.1.2.13). Catalysed by fructose-bisphosphate aldolase, class I: fbaB; fructose-bisphosphate aldolase, class II: cbbA.
9. From the product of step 7: D-Erythrose 4-phosphate + D-Fructose 6-phosphate <=> Sedoheptulose 7-phosphate + D-Glyceraldehyde 3-phosphate. Sedoheptulose 7-phosphate + D-Glyceraldehyde 3-phosphate <=> D-Erythrose 4-phosphate + D-Fructose 6-phosphate (R08575, EC 2.2.1.2). Catalysed by transaldolase / glucose-6-phosphate isomerase: tal (OCA5_c28910).
10. From the product of step 8: Sedoheptulose 1,7-bisphosphate <=> Sedoheptulose 7-phosphate. Sedoheptulose 1,7-bisphosphate + H2O <=> Sedoheptulose 7-phosphate + Orthophosphate (R01845, EC 3.1.3.11, 3.1.3.37). Catalysed by fructose-1,6-bisphosphatase II / sedoheptulose-1,7-bisphosphatase: glpX.
11. Sedoheptulose 7-phosphate + D-Glyceraldehyde 3-phosphate <=> D-Ribose 5-phosphate + D-Xylulose 5-phosphate (R01641, EC 2.2.1.1). Catalysed by transketolase: tktA, tkt, cbbT.
12. D-Ribose 5-phosphate <=> D-Ribulose 5-phosphate (R01056, EC 5.3.1.6). Catalysed by ribose 5-phosphate isomerase A: rpiA (OCA5_c15310).
13. From the product of step 11: D-Xylulose 5-phosphate <=> D-Ribulose 5-phosphate. D-Ribulose 5-phosphate <=> D-Xylulose 5-phosphate (R01529, EC 5.1.3.1). Catalysed by ribulose-phosphate 3-epimerase: rpe (OCA5_c25240), cbbE (OCA5_pHCG300500).
14. D-Ribulose 5-phosphate <=> D-Ribulose 1,5-bisphosphate. ATP + D-Ribulose 5-phosphate <=> ADP + D-Ribulose 1,5-bisphosphate (R01523, EC 2.7.1.19). Catalysed by phosphoribulokinase: cbbP (OCA5_pHCG300420).

Pentose phosphate pathway (Pentose phosphate cycle) (module M00004, complete in this genome)
1. beta-D-Glucose 6-phosphate <=> D-Glucono-1,5-lactone 6-phosphate. beta-D-Glucose 6-phosphate + NADP+ <=> D-Glucono-1,5-lactone 6-phosphate + NADPH + H+ (R02736, EC 1.1.1.363, 1.1.1.49). Catalysed by glucose-6-phosphate 1-dehydrogenase: zwf (OCA5_c28930). Alternatively: beta-D-Glucose 6-phosphate + NAD+ <=> D-Glucono-1,5-lactone 6-phosphate + NADH + H+ (R10907, EC 1.1.1.363). Catalysed by glucose-6-phosphate 1-dehydrogenase: zwf.
2. D-Glucono-1,5-lactone 6-phosphate <=> 6-Phospho-D-gluconate. D-Glucono-1,5-lactone 6-phosphate + H2O <=> 6-Phospho-D-gluconate (R02035, EC 3.1.1.31). Catalysed by 6-phosphogluconolactonase: pgl (OCA5_c28940).
3. 6-Phospho-D-gluconate <=> D-Ribulose 5-phosphate. 6-Phospho-D-gluconate + NADP+ <=> D-Ribulose 5-phosphate + CO2 + NADPH + H+ (R01528, EC 1.1.1.44). Catalysed by 6-phosphogluconate dehydrogenase: gnd (OCA5_c28920). Alternatively: 6-Phospho-D-gluconate + NAD+ <=> D-Ribulose 5-phosphate + CO2 + NADH + H+ (R10221, EC 1.1.1.343). Catalysed by 6-phosphogluconate dehydrogenase: gnd.
4. D-Ribulose 5-phosphate <=> D-Xylulose 5-phosphate. Reaction R01529 (rpe, cbbE), as in step 13 of module M00165.
5. From the product of step 3: D-Ribulose 5-phosphate <=> D-Ribose 5-phosphate. Reaction R01056 (rpiA), as in step 12 of module M00165.
6. D-Ribose 5-phosphate + D-Xylulose 5-phosphate <=> Sedoheptulose 7-phosphate + D-Glyceraldehyde 3-phosphate. Reaction R01641 (tktA, tkt, cbbT), as in step 11 of module M00165.
7. Sedoheptulose 7-phosphate + D-Glyceraldehyde 3-phosphate <=> D-Erythrose 4-phosphate + D-Fructose 6-phosphate. Reaction R08575 (tal), as in step 9 of module M00165.
8. D-Erythrose 4-phosphate + D-Xylulose 5-phosphate <=> D-Fructose 6-phosphate + D-Glyceraldehyde 3-phosphate. Reaction R01067 (tktA, tkt, cbbT), as in step 7 of module M00165.
9. D-Fructose 6-phosphate <=> alpha-D-Glucose 6-phosphate. alpha-D-Glucose 6-phosphate <=> D-Fructose 6-phosphate (R13199, EC 5.3.1.9). Catalysed by transaldolase / glucose-6-phosphate isomerase: tal.
10. alpha-D-Glucose 6-phosphate <=> beta-D-Glucose 6-phosphate (R02739, EC 5.3.1.9). Catalysed by transaldolase / glucose-6-phosphate isomerase: tal.

Methylcitrate cycle (module M00982, complete in this genome)
1. Oxaloacetate + Propanoyl-CoA <=> 2-Methylcitrate. 2-Methylcitrate + CoA <=> Propanoyl-CoA + Oxaloacetate + H2O (R00931, EC 2.3.3.5). Catalysed by 2-methylcitrate synthase: prpC (OCA5_c10230).
2. 2-Methylcitrate <=> 2-Methyl-trans-aconitate. Reaction R11263. No gene is listed for this step.
3. 2-Methyl-trans-aconitate <=> (Z)-But-2-ene-1,2,3-tricarboxylate. Reaction R11264. No gene is listed for this step.
Alternative to steps 2-3: 2-Methylcitrate <=> (Z)-But-2-ene-1,2,3-tricarboxylate. 2-Methylcitrate <=> (Z)-But-2-ene-1,2,3-tricarboxylate + H2O (R04424, EC 4.2.1.79). Catalysed by 2-methylcitrate dehydratase: prpD2 (OCA5_c10220).
4. (Z)-But-2-ene-1,2,3-tricarboxylate <=> (2S,3R)-3-Hydroxybutane-1,2,3-tricarboxylate. (2S,3R)-3-Hydroxybutane-1,2,3-tricarboxylate <=> (Z)-But-2-ene-1,2,3-tricarboxylate + H2O (R04425, EC 4.2.1.99). Catalysed by aconitate hydratase A / 2-methylisocitrate dehydratase: acnA (OCA5_c33730).
5. (2S,3R)-3-Hydroxybutane-1,2,3-tricarboxylate <=> Succinate. (2S,3R)-3-Hydroxybutane-1,2,3-tricarboxylate <=> Pyruvate + Succinate (R00409, EC 4.1.3.30). Catalysed by isocitrate/methylisocitrate lyase: aceA (OCA5_c10710); methylisocitrate lyase: prpB (OCA5_c10240).
6. Succinate <=> Fumarate. Quinone + Succinate <=> Hydroquinone + Fumarate (R02164, EC 1.3.5.1). Catalysed by succinate dehydrogenase flavoprotein subunit: sdhA (OCA5_c02310); succinate dehydrogenase iron-sulfur subunit: sdhB (OCA5_c02300); succinate dehydrogenase cytochrome b subunit: sdhC (OCA5_c02330); succinate dehydrogenase membrane anchor subunit: sdhD (OCA5_c02320).
7. Fumarate <=> (S)-Malate. (S)-Malate <=> Fumarate + H2O (R01082, EC 4.2.1.2). Catalysed by fumarate hydratase, class I: fumA (OCA5_c25700); fumarate hydratase, class II: fumC (OCA5_c26980).
8. (S)-Malate <=> Oxaloacetate. (S)-Malate + NAD+ <=> Oxaloacetate + NADH + H+ (R00342, EC 1.1.1.37). Catalysed by malate dehydrogenase: mdh (OCA5_c33630).

Assimilatory sulfate reduction, sulfate => H2S (module M00176, complete in this genome)
1. Sulfate <=> Adenylyl sulfate. ATP + Sulfate <=> Diphosphate + Adenylyl sulfate (R00529, EC 2.7.7.4). Catalysed by bifunctional enzyme CysN/CysC: cysN (OCA5_c07300); sulfate adenylyltransferase subunit 2: cysD (OCA5_c07310).
2. Adenylyl sulfate <=> 3'-Phosphoadenylyl sulfate. ATP + Adenylyl sulfate <=> ADP + 3'-Phosphoadenylyl sulfate (R00509, EC 2.7.1.25). Catalysed by bifunctional enzyme CysN/CysC: cysN.
3. 3'-Phosphoadenylyl sulfate <=> Sulfite. Thioredoxin + 3'-Phosphoadenylyl sulfate <=> Thioredoxin disulfide + Sulfite + Adenosine 3',5'-bisphosphate (R02021, EC 1.8.4.8). Catalysed by phosphoadenosine phosphosulfate reductase: cysH (OCA5_c07340).
4. Sulfite <=> Hydrogen sulfide. Hydrogen sulfide + 3 NADP+ + 3 H2O <=> Sulfite + 3 NADPH + 3 H+ (R00858, EC 1.8.1.2). Catalysed by sulfite reductase (NADPH) flavoprotein alpha-component: OCA5_c30720, cysJ (OCA5_c33960); sulfite reductase (NADPH) hemoprotein beta-component: cysI (OCA5_c33950).

Assimilatory nitrate reduction, nitrate => ammonia (module M00531, complete in this genome)
1. Nitrate <=> Nitrite. Nitrite + Acceptor + H2O <=> Nitrate + Reduced acceptor (R00798, EC 1.7.99.-). Catalysed by nitrate reductase / nitrite oxidoreductase, alpha subunit: narG (OCA5_c29160); nitrate reductase / nitrite oxidoreductase, beta subunit: narH (OCA5_c29150); assimilatory nitrate reductase catalytic subunit: nasA (OCA5_c12420); nitrate reductase gamma subunit: narI (OCA5_c29130).
2. Nitrite <=> Ammonia. Ammonia + 3 NAD+ + 2 H2O <=> Nitrite + 3 NADH + 3 H+ (R00787, EC 1.7.1.4). Catalysed by nitrite reductase [NAD(P)H] small subunit: OCA5_c12410; nitrite reductase [NAD(P)H] large subunit: nasD (OCA5_c12400). Alternatively: Ammonia + 3 NADP+ + 2 H2O <=> Nitrite + 3 NADPH + 3 H+ (R00789, EC 1.7.1.4). Catalysed by nitrite reductase [NAD(P)H] small subunit: OCA5_c12410; nitrite reductase [NAD(P)H] large subunit: nasD.

Phosphate acetyltransferase-acetate kinase pathway, acetyl-CoA => acetate (module M00579, complete in this genome)
1. Acetyl-CoA <=> Acetyl phosphate. Acetyl-CoA + Orthophosphate <=> CoA + Acetyl phosphate (R00230, EC 2.3.1.8). Catalysed by phosphate acetyltransferase: OCA5_c13270, pta (OCA5_c30860).
2. Acetyl phosphate <=> Acetate. ATP + Acetate <=> ADP + Acetyl phosphate (R00315, EC 2.7.2.1). Catalysed by acetate kinase: ackA (OCA5_c30850).

CAM (Crassulacean acid metabolism), light (module M00169, complete in this genome)
1. (S)-Malate <=> Pyruvate + CO2. (S)-Malate + NADP+ <=> Pyruvate + CO2 + NADPH + H+ (R00216, EC 1.1.1.40). Catalysed by malate dehydrogenase (oxaloacetate-decarboxylating)(NADP+): maeA (OCA5_c17060).
2. Pyruvate <=> Phosphoenolpyruvate. ATP + Pyruvate + Orthophosphate <=> AMP + Phosphoenolpyruvate + Diphosphate (R00206, EC 2.7.9.1). Catalysed by pyruvate, orthophosphate dikinase: ppdK (OCA5_c11380).

Reductive citrate cycle (Arnon-Buchanan cycle) (module M00173, partly present)
1. Acetyl-CoA <=> Pyruvate. Reaction R01196 or R10866. No gene is listed for this step.
2. Pyruvate <=> Phosphoenolpyruvate. Reaction R00206 (ppdK), as in step 2 of module M00169.
3. Phosphoenolpyruvate <=> Oxaloacetate. Orthophosphate + Oxaloacetate <=> H2O + Phosphoenolpyruvate + CO2 (R00345, EC 4.1.1.31). Catalysed by phosphoenolpyruvate carboxylase: ppc (OCA5_c26610).
4. Oxaloacetate <=> (S)-Malate. Reaction R00342 (mdh), as in step 8 of module M00982.
5. (S)-Malate <=> Fumarate. Reaction R01082 (fumA, fumC), as in step 7 of module M00982.
6. Fumarate <=> Succinate. Reaction R02164 (sdhA, sdhB, sdhC, sdhD), as in step 6 of module M00982.
7. Succinate <=> Succinyl-CoA. ATP + Succinate + CoA <=> ADP + Orthophosphate + Succinyl-CoA (R00405, EC 6.2.1.5). Catalysed by succinyl-CoA synthetase alpha subunit: sucD2 (OCA5_c13360), sucD3 (OCA5_c14960), sucD4 (OCA5_c15060); succinyl-CoA synthetase beta subunit: sucC1 (OCA5_c13350), sucC2 (OCA5_c14950), sucC3 (OCA5_c15070).
8. Succinyl-CoA <=> 2-Oxoglutarate. Reaction R01197. No gene is listed for this step.
9. 2-Oxoglutarate <=> Isocitrate. Isocitrate + NADP+ <=> 2-Oxoglutarate + CO2 + NADPH + H+ (R00267, EC 1.1.1.42). Catalysed by isocitrate dehydrogenase: icd (OCA5_c25440).
10. Isocitrate <=> cis-Aconitate. Isocitrate <=> cis-Aconitate + H2O (R01900, EC 4.2.1.3). Catalysed by aconitate hydratase A / 2-methylisocitrate dehydratase: acnA.
11. cis-Aconitate <=> Citrate. Citrate <=> cis-Aconitate + H2O (R01325, EC 4.2.1.3). Catalysed by aconitate hydratase A / 2-methylisocitrate dehydratase: acnA.
12. Citrate <=> (3S)-Citryl-CoA. Reaction R01322. No gene is listed for this step.
13. (3S)-Citryl-CoA <=> Oxaloacetate + Acetyl-CoA. Reaction R00354. No gene is listed for this step.

Formaldehyde assimilation, serine pathway (module M00346, partly present)
1. Glycine <=> L-Serine. 5,10-Methylenetetrahydrofolate + Glycine + H2O <=> Tetrahydrofolate + L-Serine (R00945, EC 2.1.2.1). Catalysed by glycine hydroxymethyltransferase: glyA (OCA5_c21580).
2. L-Serine <=> Hydroxypyruvate. L-Serine + Glyoxylate <=> Hydroxypyruvate + Glycine (R00588, EC 2.6.1.45). Catalysed by alanine-glyoxylate transaminase / serine-glyoxylate transaminase / serine-pyruvate transaminase: sgaA1 (OCA5_c13760), sgaA2 (OCA5_c13780).
3. Hydroxypyruvate <=> D-Glycerate. D-Glycerate + NAD+ <=> Hydroxypyruvate + NADH + H+ (R01388, EC 1.1.1.26). Catalysed by glyoxylate reductase: gyaR1 (OCA5_c00400).
4. D-Glycerate <=> 2-Phospho-D-glycerate. D-Glycerate + ATP <=> 2-Phospho-D-glycerate + ADP (R08572, EC 2.7.1.165). Catalysed by glycerate 2-kinase: ttuD (OCA5_c06890).
5. 2-Phospho-D-glycerate <=> Phosphoenolpyruvate. 2-Phospho-D-glycerate <=> Phosphoenolpyruvate + H2O (R00658, EC 4.2.1.11). Catalysed by enolase 1/2/3: eno (OCA5_c17420).
6. Phosphoenolpyruvate <=> Oxaloacetate. Reaction R00345 (ppc), as in step 3 of module M00173.
7. Oxaloacetate <=> (S)-Malate. Reaction R00342 (mdh), as in step 8 of module M00982.
8. (S)-Malate <=> L-Malyl-CoA. Reaction R01256. No gene is listed for this step.
9. L-Malyl-CoA <=> Glyoxylate. Reaction R00473. No gene is listed for this step.
10. Glyoxylate <=> Glycine. Reaction R00588 (sgaA1, sgaA2), as in step 2 of module M00346.

F420 biosynthesis, archaea (module M00378, partly present)
1. 5-Amino-6-(1-D-ribitylamino)uracil <=> 5-Amino-5-(4-hydroxybenzyl)-6-(D-ribitylimino)-5,6-dihydrouracil. 5-Amino-6-(1-D-ribitylamino)uracil + L-Tyrosine + S-Adenosyl-L-methionine <=> 5-Amino-5-(4-hydroxybenzyl)-6-(D-ribitylimino)-5,6-dihydrouracil + Iminoglycine + L-Methionine + 5'-Deoxyadenosine (R12161, EC 2.5.1.147). Catalysed by FO synthase: fbiC (OCA5_c29510).
2. 5-Amino-5-(4-hydroxybenzyl)-6-(D-ribitylimino)-5,6-dihydrouracil <=> 7,8-Didemethyl-8-hydroxy-5-deazariboflavin. 5-Amino-5-(4-hydroxybenzyl)-6-(D-ribitylimino)-5,6-dihydrouracil + S-Adenosyl-L-methionine <=> 7,8-Didemethyl-8-hydroxy-5-deazariboflavin + Ammonia + L-Methionine + 5'-Deoxyadenosine (R12162, EC 4.3.1.32). Catalysed by FO synthase: fbiC.
3. New starting compound: (2S)-2-Phospholactate <=> (2S)-Lactyl-2-diphospho-5'-guanosine. (2S)-2-Phospholactate + GTP <=> (2S)-Lactyl-2-diphospho-5'-guanosine + Diphosphate (R09397, EC 2.7.7.68). Catalysed by 2-phospho-L-lactate/phosphoenolpyruvate guanylyltransferase: OCA5_c29520.
4. (2S)-Lactyl-2-diphospho-5'-guanosine + 7,8-Didemethyl-8-hydroxy-5-deazariboflavin <=> Coenzyme F420-0. 7,8-Didemethyl-8-hydroxy-5-deazariboflavin + (2S)-Lactyl-2-diphospho-5'-guanosine <=> Coenzyme F420-0 + GMP (R09398, EC 2.7.8.28). Catalysed by LPPG:FO 2-phospho-L-lactate transferase: cofD (OCA5_c29530).
5. Coenzyme F420-0 <=> Coenzyme F420-1. Coenzyme F420-0 + GTP + L-Glutamate <=> Coenzyme F420-1 + GDP + Orthophosphate (R09399, EC 6.3.2.31). Catalysed by coenzyme F420-0:L-glutamate ligase / coenzyme F420-1:gamma-L-glutamate ligase: cofE (OCA5_c29540).
6. Coenzyme F420-1 <=> Coenzyme F420. Coenzyme F420-1 + GTP + L-Glutamate <=> Coenzyme F420 + GDP + Orthophosphate (R09400, EC 6.3.2.34). Catalysed by coenzyme F420-0:L-glutamate ligase / coenzyme F420-1:gamma-L-glutamate ligase: cofE.

Denitrification, nitrate => nitrogen (module M00529, partly present)
1. Nitrate <=> Nitrite. Reaction R00798 (narG, narH, nasA, narI), as in step 1 of module M00531.
2. Nitrite <=> Nitric oxide. Nitric oxide + H2O + Ferricytochrome c <=> Nitrite + Ferrocytochrome c + H+ (R00783, EC 1.7.2.1). Catalysed by nitrite reductase (NO-forming): aniA1 (OCA5_c08660), aniA2 (OCA5_c25200). Alternatively: Nitric oxide + H2O + Oxidized azurin <=> Nitrite + Reduced azurin + H+ (R00785, EC 1.7.2.1). Catalysed by nitrite reductase (NO-forming): aniA1, aniA2.
3. Nitric oxide <=> Nitrous oxide. Reaction R00294. No gene is listed for this step.
4. Nitrous oxide <=> Nitrogen. Nitrogen + 2 Ferricytochrome c + H2O <=> Nitrous oxide + 2 Ferrocytochrome c + 2 H+ (R02804, EC 1.7.2.4). Catalysed by nitrous-oxide reductase: nosZ (OCA5_c29290).

Further reactions
Acetyl-CoA <=> Malonyl-CoA. ATP + Acetyl-CoA + HCO3- <=> ADP + Orthophosphate + Malonyl-CoA (R00742, EC 6.4.1.2). Catalysed by acetyl-CoA carboxylase, biotin carboxylase subunit: OCA5_c20450; acetyl-CoA carboxylase carboxyl transferase subunit alpha: accA (OCA5_c04300); acetyl-CoA carboxylase carboxyl transferase subunit beta: accD (OCA5_c00550); acetyl-CoA carboxylase biotin carboxyl carrier protein: OCA5_c20440.
3-Hydroxypropionyl-CoA <=> Propenoyl-CoA. 3-Hydroxypropionyl-CoA <=> Propenoyl-CoA + H2O (R03045, EC 4.2.1.17). Catalysed by 3-hydroxyacyl-CoA dehydrogenase / enoyl-CoA hydratase / 3-hydroxybutyryl-CoA epimerase: fadJ (OCA5_c27450).
Propenoyl-CoA <=> Propanoyl-CoA. Propanoyl-CoA + NADP+ <=> Propenoyl-CoA + NADPH + H+ (R00919, EC 1.3.1.-). Catalysed by acrylyl-CoA reductase (NADPH): yhdH (OCA5_c11430).
(S)-Methylmalonyl-CoA <=> (R)-Methylmalonyl-CoA. (R)-Methylmalonyl-CoA <=> (S)-Methylmalonyl-CoA (R02765, EC 5.1.99.1). Catalysed by methylmalonyl-CoA/ethylmalonyl-CoA epimerase: OCA5_c20820.
4-Hydroxybutyryl-CoA <=> Crotonoyl-CoA. 4-Hydroxybutyryl-CoA <=> Crotonoyl-CoA + H2O (R10782, EC 4.2.1.120). Catalysed by 4-hydroxybutyryl-CoA dehydratase / vinylacetyl-CoA-Delta-isomerase: hbaB (OCA5_c17860).
Crotonoyl-CoA <=> (S)-3-Hydroxybutanoyl-CoA. (S)-3-Hydroxybutanoyl-CoA <=> Crotonoyl-CoA + H2O (R03026, EC 4.2.1.17). Catalysed by 3-hydroxyacyl-CoA dehydrogenase / enoyl-CoA hydratase / 3-hydroxybutyryl-CoA epimerase: fadJ.
(S)-3-Hydroxybutanoyl-CoA <=> Acetoacetyl-CoA. (S)-3-Hydroxybutanoyl-CoA + NAD+ <=> Acetoacetyl-CoA + NADH + H+ (R01975, EC 1.1.1.35). Catalysed by 3-hydroxyacyl-CoA dehydrogenase / enoyl-CoA hydratase / 3-hydroxybutyryl-CoA epimerase: fadJ.
Acetoacetyl-CoA <=> Acetyl-CoA. 2 Acetyl-CoA <=> CoA + Acetoacetyl-CoA (R00238, EC 2.3.1.16, 2.3.1.9). Catalysed by acetyl-CoA C-acetyltransferase: phbA (OCA5_c04030), fadA2 (OCA5_c27460), OCA5_c29670; acetyl-CoA acyltransferase: fadA1 (OCA5_c06900).
Catechol <=> 2-Hydroxymuconate semialdehyde. Catechol + Oxygen <=> 2-Hydroxymuconate semialdehyde (R00816, EC 1.13.11.2). Catalysed by catechol 2,3-dioxygenase: OCA5_c33120.
2-Hydroxymuconate <=> gamma-Oxalocrotonate (R03966, EC 5.3.2.6). Catalysed by 4-oxalocrotonate tautomerase: OCA5_c08920.
4-Methylcatechol <=> 2-Hydroxy-5-methyl-cis,cis-muconic semialdehyde. 4-Methylcatechol + Oxygen <=> 2-Hydroxy-5-methyl-cis,cis-muconic semialdehyde (R05295, EC 1.13.11.2). Catalysed by catechol 2,3-dioxygenase: OCA5_c33120.
2-Hydroxy-5-methyl-cis,cis-muconate <=> 2-Oxo-5-methyl-cis-muconate (R05389, EC 5.3.2.6). Catalysed by 4-oxalocrotonate tautomerase: OCA5_c08920.
Acetoacetyl-CoA <=> (R)-3-Hydroxybutanoyl-CoA. (R)-3-Hydroxybutanoyl-CoA + NADP+ <=> Acetoacetyl-CoA + NADPH + H+ (R01977, EC 1.1.1.36). Catalysed by acetoacetyl-CoA reductase: phbB1 (OCA5_c04040), phbB2 (OCA5_c30870).
(2S)-Ethylmalonyl-CoA <=> (2R)-Ethylmalonyl-CoA (R09979, EC 5.1.99.1). Catalysed by methylmalonyl-CoA/ethylmalonyl-CoA epimerase: OCA5_c20820.
Oxaloacetate + Acetyl-CoA <=> Citrate. Citrate + CoA <=> Acetyl-CoA + H2O + Oxaloacetate (R00351, EC 2.3.3.1, 2.3.3.5). Catalysed by citrate synthase: gltA (OCA5_c20530); 2-methylcitrate synthase: prpC.
Isocitrate <=> Oxalosuccinate. Isocitrate + NADP+ <=> Oxalosuccinate + NADPH + H+ (R01899, EC 1.1.1.42). Catalysed by isocitrate dehydrogenase: icd.
Oxalosuccinate <=> 2-Oxoglutarate. Oxalosuccinate <=> 2-Oxoglutarate + CO2 (R00268, EC 1.1.1.42). Catalysed by isocitrate dehydrogenase: icd.
2-Oxoglutarate <=> L-Glutamate. L-Glutamate + NADP+ + H2O <=> 2-Oxoglutarate + Ammonia + NADPH + H+ (R00248, EC 1.4.1.13, 1.4.1.4). Catalysed by glutamate dehydrogenase (NADP+): gdh (OCA5_c10460); glutamate synthase (NADPH) large chain: gltB (OCA5_c30170); glutamate synthase (NADPH) small chain: gltD (OCA5_c30180).
5-Oxopentanoate <=> Glutarate. 5-Oxopentanoate + NAD+ + H2O <=> Glutarate + NADH + H+ (R02401, EC 1.2.1.20). Catalysed by succinate-semialdehyde dehydrogenase / glutarate-semialdehyde dehydrogenase: gabD (OCA5_c10270).
Glutarate <=> Glutaryl-CoA. Glutarate + Succinyl-CoA <=> Glutaryl-CoA + Succinate (R13035, EC 2.8.3.-). Catalysed by glutaryl-CoA transferase: OCA5_c29580.
Glutaryl-CoA <=> Crotonoyl-CoA. Glutaryl-CoA + Electron-transferring flavoprotein <=> Crotonoyl-CoA + Reduced electron-transferring flavoprotein + CO2 (R02488, EC 1.3.8.6). Catalysed by glutaryl-CoA dehydrogenase: gcdh (OCA5_c11630).
5-Carboxy-2-pentenoyl-CoA <=> (3S)-3-Hydroxyadipyl-CoA. 5-Carboxy-2-pentenoyl-CoA + H2O <=> (3S)-3-Hydroxyadipyl-CoA (R06942, EC 4.2.1.17). Catalysed by 3-hydroxyacyl-CoA dehydrogenase / enoyl-CoA hydratase / 3-hydroxybutyryl-CoA epimerase: fadJ.
(3S)-3-Hydroxyadipyl-CoA <=> 3-Oxoadipyl-CoA. (3S)-3-Hydroxyadipyl-CoA + NAD+ <=> 3-Oxoadipyl-CoA + NADH + H+ (R06941, EC 1.1.1.157, 1.1.1.35). Catalysed by 3-hydroxybutyryl-CoA dehydrogenase: hbdA (OCA5_c31960); 3-hydroxyacyl-CoA dehydrogenase / enoyl-CoA hydratase / 3-hydroxybutyryl-CoA epimerase: fadJ.
3-Oxoadipyl-CoA <=> Succinyl-CoA. Succinyl-CoA + Acetyl-CoA <=> CoA + 3-Oxoadipyl-CoA (R00829, EC 2.3.1.16). Catalysed by acetyl-CoA acyltransferase: fadA1.
Acetate <=> Acetyl-CoA. ATP + Acetate + CoA <=> AMP + Diphosphate + Acetyl-CoA (R00235, EC 6.2.1.1). Catalysed by acetyl-CoA synthetase: acsA (OCA5_c01950).
10-Formyltetrahydrofolate <=> 5,10-Methenyltetrahydrofolate. 5,10-Methenyltetrahydrofolate + H2O <=> 10-Formyltetrahydrofolate + H+ (R01655, EC 3.5.4.9). Catalysed by methylenetetrahydrofolate dehydrogenase (NADP+) / methenyltetrahydrofolate cyclohydrolase: folD (OCA5_c02150).
5,10-Methenyltetrahydrofolate <=> 5,10-Methylenetetrahydrofolate. 5,10-Methylenetetrahydrofolate + NADP+ <=> 5,10-Methenyltetrahydrofolate + NADPH (R01220, EC 1.5.1.5). Catalysed by methylenetetrahydrofolate dehydrogenase (NADP+) / methenyltetrahydrofolate cyclohydrolase: folD.
5,10-Methylenetetrahydrofolate <=> 5-Methyltetrahydrofolate. 5-Methyltetrahydrofolate + NAD+ <=> 5,10-Methylenetetrahydrofolate + NADH + H+ (R07168, EC 1.5.1.54). Catalysed by methylenetetrahydrofolate reductase (NADH): metF (OCA5_c06940).
Nicotinate <=> 6-Hydroxynicotinate. Nicotinate + H2O + 2 Ferricytochrome <=> 6-Hydroxynicotinate + 2 Ferrocytochrome + 2 H+ (R09473, EC 1.17.2.1). Catalysed by nicotinate dehydrogenase subunit A: OCA5_c06290; nicotinate dehydrogenase subunit B: OCA5_c06300.
(2R)-3-Sulfolactate <=> 3-Sulfopyruvate. (2R)-3-Sulfolactate + NAD+ <=> 3-Sulfopyruvate + NADH + H+ (R07136, EC 1.1.1.37). Catalysed by malate dehydrogenase: mdh.
L-Aspartate <=> 4-Phospho-L-aspartate. ATP + L-Aspartate <=> ADP + 4-Phospho-L-aspartate (R00480, EC 2.7.2.4). Catalysed by aspartate kinase: OCA5_c04150.
4-Phospho-L-aspartate <=> L-Aspartate 4-semialdehyde. L-Aspartate 4-semialdehyde + Orthophosphate + NADP+ <=> 4-Phospho-L-aspartate + NADPH + H+ (R02291, EC 1.2.1.11). Catalysed by aspartate-semialdehyde dehydrogenase: asd (OCA5_c02410).
3-Oxopropanoate <=> Acetyl-CoA. 3-Oxopropanoate + CoA + NAD+ <=> Acetyl-CoA + CO2 + NADH + H+ (R00705, EC 1.2.1.18, 1.2.1.27). Catalysed by malonate-semialdehyde dehydrogenase (acetylating) / methylmalonate-semialdehyde dehydrogenase: iolA (OCA5_c06330), mmsA (OCA5_c11920).
3-Oxopropanoate <=> Acetyl-CoA. 3-Oxopropanoate + CoA + NADP+ <=> Acetyl-CoA + CO2 + NADPH + H+ (R00706, EC 1.2.1.18). Catalysed by malonate-semialdehyde dehydrogenase (acetylating) / methylmalonate-semialdehyde dehydrogenase: iolA, mmsA.
Oxaloacetate <=> Phosphoenolpyruvate. ATP + Oxaloacetate <=> ADP + Phosphoenolpyruvate + CO2 (R00341, EC 4.1.1.49). Catalysed by phosphoenolpyruvate carboxykinase (ATP): pckA (OCA5_c05700).
2-Oxo-2,3-dihydrofuran-5-acetate <=> 3-Oxoadipate. 2-Oxo-2,3-dihydrofuran-5-acetate + H2O <=> 3-Oxoadipate (R02991, EC 3.1.1.24). Catalysed by 3-oxoadipate enol-lactonase: OCA5_c25060.
3-(Methylthio)propanoyl-CoA <=> 3-(Methylthio)acryloyl-CoA. 3-(Methylthio)propanoyl-CoA + Acceptor <=> 3-(Methylthio)acryloyl-CoA + Reduced acceptor (R11130, EC 1.3.99.41). Catalysed by 3-(methylsulfanyl)propanoyl-CoA dehydrogenase: mmgC (OCA5_c11900).
Toluene <=> Benzyl alcohol. Benzyl alcohol + 2 Oxidized ferredoxin + H2O <=> Toluene + Oxygen + 2 Reduced ferredoxin + 2 H+ (R02550, EC 1.14.15.26, 1.14.13.-). Catalysed by toluene monooxygenase electron transfer component: OCA5_c12870.
Nitrate <=> Nitrite. Nitrate + Hydroquinone <=> Nitrite + Quinone + H2O (R09497, EC 1.7.5.1). Catalysed by nitrate reductase / nitrite oxidoreductase, alpha subunit: narG; nitrate reductase / nitrite oxidoreductase, beta subunit: narH; nitrate reductase gamma subunit: narI.
Thiosulfate <=> Sulfate. Thiosulfate + 5 H2O + 8 Ferricytochrome c <=> 2 Sulfate + 8 Ferrocytochrome c + 10 H+ (R10151). Catalysed by L-cysteine S-thiosulfotransferase: OCA5_c27830; L-cysteine S-thiosulfotransferase: OCA5_c27860; S-sulfosulfanyl-L-cysteine sulfohydrolase: soxB (OCA5_c27810); sulfane dehydrogenase subunit SoxC: sox (OCA5_c27880); sulfur-oxidizing protein SoxY: OCA5_c27850; sulfur-oxidizing protein SoxZ: soxZ1 (OCA5_c27840), soxZ2 (OCA5_c27910); S-disulfanyl-L-cysteine oxidoreductase SoxD: OCA5_c27870.
Acetaldehyde <=> Acetate. Acetaldehyde + NAD+ + H2O <=> Acetate + NADH + H+ (R00710, EC 1.2.1.3). Catalysed by aldehyde dehydrogenase (NAD+): dhaS (OCA5_c28640).
Glycolate <=> Glyoxylate. Glycolate + Oxygen <=> Glyoxylate + Hydrogen peroxide (R00475, EC 1.1.3.15). Catalysed by glycolate dehydrogenase FAD-linked subunit: glcD1 (OCA5_c08330); glycolate dehydrogenase FAD-binding subunit: glcE (OCA5_c08340); glycolate dehydrogenase iron-sulfur subunit: glcF (OCA5_c08350).
Glycolate <=> Glyoxylate. Glycolate + Acceptor <=> Glyoxylate + Reduced acceptor (R00476, EC 1.1.99.14). Catalysed by glycolate dehydrogenase FAD-linked subunit: glcD1; glycolate dehydrogenase FAD-binding subunit: glcE; glycolate dehydrogenase iron-sulfur subunit: glcF.
